# Sulfur cycle - Massilia oculi
KEGG pathway mtim01320
Organism: Massilia oculi (Prokaryotes > Bacteria > Betaproteobacteria > Massilia)
The steps and any description are KEGG's general ones. This genome's genes are matched to them by orthology.
Class: Pathway map

[Assimilatory sulfate reduction, sulfate => H2S (module M00176, partly present)]
1) Sulfate => Adenylyl sulfate. ATP + Sulfate <=> Diphosphate + Adenylyl sulfate (R00529, EC 2.7.7.4). Catalysed by sulfate adenylyltransferase subunit 1: DIR46_05340; sulfate adenylyltransferase subunit 2: DIR46_05335.
2) Adenylyl sulfate => 3'-Phosphoadenylyl sulfate. Reaction R00509. No gene is listed for this step.
3) 3'-Phosphoadenylyl sulfate => Sulfite. Thioredoxin + 3'-Phosphoadenylyl sulfate <=> Thioredoxin disulfide + Sulfite + Adenosine 3',5'-bisphosphate (R02021, EC 1.8.4.8). Catalysed by phosphoadenosine phosphosulfate reductase: DIR46_05330.
4) Sulfite => Hydrogen sulfide. Hydrogen sulfide + 3 NADP+ + 3 H2O <=> Sulfite + 3 NADPH + 3 H+ (R00858, EC 1.8.1.2). Catalysed by sulfite reductase (NADPH) flavoprotein alpha-component: DIR46_20820, DIR46_23150; sulfite reductase (NADPH) hemoprotein beta-component: DIR46_05320.

[Further reactions]
* Hydrogen sulfide => L-Cysteine. O-Acetyl-L-serine + Hydrogen sulfide <=> L-Cysteine + Acetate (R00897, EC 2.5.1.47). Catalysed by cysteine synthase: cysK (DIR46_16285).

[Modules complete in this genome]
* Cysteine biosynthesis, serine => cysteine (M00021)
